A KEGG organism pathway
Organism: Solanum pennellii (Eukaryotes > Plants > Eudicots > Nightshade family) (part 2 of 5)
Projected from a reference pathway through KEGG orthologs, so not all of it need apply to this organism.

## Reaction sequence 12
2. 1-Deoxy-D-xylulose 5-phosphate <=> 2-C-Methyl-D-erythritol 4-phosphate. 2-C-Methyl-D-erythritol 4-phosphate + NADP+ <=> 1-Deoxy-D-xylulose 5-phosphate + NADPH + H+ (R05688, EC 1.1.1.267). Catalysed by 1-deoxy-D-xylulose-5-phosphate reductoisomerase: 107014579.
3. 2-C-Methyl-D-erythritol 4-phosphate <=> 4-(Cytidine 5'-diphospho)-2-C-methyl-D-erythritol. 2-C-Methyl-D-erythritol 4-phosphate + CTP <=> 4-(Cytidine 5'-diphospho)-2-C-methyl-D-erythritol + Diphosphate (R05633, EC 2.7.7.60). Catalysed by 2-C-methyl-D-erythritol 4-phosphate cytidylyltransferase: 107001352.
4. 4-(Cytidine 5'-diphospho)-2-C-methyl-D-erythritol <=> 2-Phospho-4-(cytidine 5'-diphospho)-2-C-methyl-D-erythritol. 4-(Cytidine 5'-diphospho)-2-C-methyl-D-erythritol + ATP <=> 2-Phospho-4-(cytidine 5'-diphospho)-2-C-methyl-D-erythritol + ADP (R05634, EC 2.7.1.148). Catalysed by 4-diphosphocytidyl-2-C-methyl-D-erythritol kinase: 107008194.
5. 2-Phospho-4-(cytidine 5'-diphospho)-2-C-methyl-D-erythritol <=> 2-C-Methyl-D-erythritol 2,4-cyclodiphosphate. 2-Phospho-4-(cytidine 5'-diphospho)-2-C-methyl-D-erythritol <=> 2-C-Methyl-D-erythritol 2,4-cyclodiphosphate + CMP (R05637, EC 4.6.1.12). Catalysed by 2-C-methyl-D-erythritol 2,4-cyclodiphosphate synthase: 107026687.
6. 2-C-Methyl-D-erythritol 2,4-cyclodiphosphate <=> 1-Hydroxy-2-methyl-2-butenyl 4-diphosphate. 2-C-Methyl-D-erythritol 2,4-cyclodiphosphate + 2 Reduced ferredoxin <=> 1-Hydroxy-2-methyl-2-butenyl 4-diphosphate + H2O + 2 Oxidized ferredoxin (R08689, EC 1.17.7.1). Catalysed by (E)-4-hydroxy-3-methylbut-2-enyl-diphosphate synthase: 107004560. Alternatively: 1-Hydroxy-2-methyl-2-butenyl 4-diphosphate + H2O + Oxidized flavodoxin <=> 2-C-Methyl-D-erythritol 2,4-cyclodiphosphate + Reduced flavodoxin (R10859, EC 1.17.7.3). Catalysed by (E)-4-hydroxy-3-methylbut-2-enyl-diphosphate synthase: 107004560.
7. 1-Hydroxy-2-methyl-2-butenyl 4-diphosphate <=> Isopentenyl diphosphate. 1-Hydroxy-2-methyl-2-butenyl 4-diphosphate + 2 Reduced ferredoxin + 2 H+ <=> Isopentenyl diphosphate + 2 Oxidized ferredoxin + H2O (R05884, EC 1.17.7.4). Catalysed by 4-hydroxy-3-methylbut-2-en-1-yl diphosphate reductase: 107002698.
8. Isopentenyl diphosphate <=> Dimethylallyl diphosphate (R01123, EC 5.3.3.2). Catalysed by isopentenyl-diphosphate Delta-isomerase: 107018089, 107018548.

## Reaction sequence 13
1. L-Aspartate <=> 4-Phospho-L-aspartate. ATP + L-Aspartate <=> ADP + 4-Phospho-L-aspartate (R00480, EC 2.7.2.4). Catalysed by aspartate kinase: 107003598; bifunctional aspartokinase / homoserine dehydrogenase 1: 107004589, 107023089.
2. 4-Phospho-L-aspartate <=> L-Aspartate 4-semialdehyde. L-Aspartate 4-semialdehyde + Orthophosphate + NADP+ <=> 4-Phospho-L-aspartate + NADPH + H+ (R02291, EC 1.2.1.11). Catalysed by aspartate-semialdehyde dehydrogenase: 107003617.
3. L-Aspartate 4-semialdehyde <=> (2S,4S)-4-Hydroxy-2,3,4,5-tetrahydrodipicolinate. L-Aspartate 4-semialdehyde + Pyruvate <=> (2S,4S)-4-Hydroxy-2,3,4,5-tetrahydrodipicolinate + H2O (R10147, EC 4.3.3.7). Catalysed by 4-hydroxy-tetrahydrodipicolinate synthase: 107015302, 107031921.
4. (2S,4S)-4-Hydroxy-2,3,4,5-tetrahydrodipicolinate <=> 2,3,4,5-Tetrahydrodipicolinate. 2,3,4,5-Tetrahydrodipicolinate + NAD+ + H2O <=> (2S,4S)-4-Hydroxy-2,3,4,5-tetrahydrodipicolinate + NADH + H+ (R04198, EC 1.17.1.8). Catalysed by 4-hydroxy-tetrahydrodipicolinate reductase: 107008530. Alternatively: 2,3,4,5-Tetrahydrodipicolinate + NADP+ + H2O <=> (2S,4S)-4-Hydroxy-2,3,4,5-tetrahydrodipicolinate + NADPH + H+ (R04199, EC 1.17.1.8). Catalysed by 4-hydroxy-tetrahydrodipicolinate reductase: 107008530.
5. 2,3,4,5-Tetrahydrodipicolinate <=> LL-2,6-Diaminoheptanedioate. LL-2,6-Diaminoheptanedioate + 2-Oxoglutarate <=> 2,3,4,5-Tetrahydrodipicolinate + L-Glutamate + H2O (R07613, EC 2.6.1.83). Catalysed by LL-diaminopimelate aminotransferase: 107004141, 107023396.
6. LL-2,6-Diaminoheptanedioate <=> meso-2,6-Diaminoheptanedioate (R02735, EC 5.1.1.7). Catalysed by diaminopimelate epimerase: 107031742.
7. meso-2,6-Diaminoheptanedioate <=> L-Lysine. meso-2,6-Diaminoheptanedioate <=> L-Lysine + CO2 (R00451, EC 4.1.1.20). Catalysed by diaminopimelate decarboxylase: 107007852.

## Reaction sequence 14
1. D-Fructose 6-phosphate <=> D-Mannose 6-phosphate. D-Mannose 6-phosphate <=> D-Fructose 6-phosphate (R00772, EC 5.3.1.8). Catalysed by mannose-6-phosphate isomerase: 107008963, 107011299, 107021441.
2. D-Mannose 6-phosphate <=> D-Mannose 1-phosphate (R01818, EC 5.4.2.8). Catalysed by phosphomannomutase: 107018662, 107019957, 107026845.
3. D-Mannose 1-phosphate <=> GDP-mannose. GTP + D-Mannose 1-phosphate <=> Diphosphate + GDP-mannose (R00885, EC 2.7.7.13). Catalysed by mannose-1-phosphate guanylyltransferase: 107014317, 107014774, 107023684, 107029249.
4. GDP-mannose <=> GDP-L-galactose (R00889, EC 5.1.3.18). Catalysed by GDP-D-mannose 3', 5'-epimerase: 107006921, 107031214.
5. GDP-L-galactose <=> beta-L-Galactose 1-phosphate. GDP-L-galactose + D-Mannose 1-phosphate <=> beta-L-Galactose 1-phosphate + GDP-mannose (R07678, EC 2.7.7.69). Catalysed by GDP-L-galactose phosphorylase: 107011245, 107023056.
6. beta-L-Galactose 1-phosphate <=> L-Galactose. beta-L-Galactose 1-phosphate + H2O <=> L-Galactose + Orthophosphate (R07674, EC 3.1.3.93). Catalysed by inositol-phosphate phosphatase / L-galactose 1-phosphate phosphatase: 107002996, 107014064, 107016217; inositol-phosphate phosphatase / L-galactose 1-phosphate phosphatase / histidinol-phosphatase: 107004365, 107025374.
7. L-Galactose <=> L-Galactono-1,4-lactone. L-Galactose + NAD+ <=> L-Galactono-1,4-lactone + NADH + H+ (R07675, EC 1.1.1.316). Catalysed by L-galactose dehydrogenase: 107006598.
8. L-Galactono-1,4-lactone <=> Ascorbate. L-Galactono-1,4-lactone + 2 Ferricytochrome c <=> Ascorbate + 2 Ferrocytochrome c + 2 H+ (R00640, EC 1.3.2.3). Catalysed by L-galactono-1,4-lactone dehydrogenase: 107002402.

## Reaction sequence 15
1. Geranylgeranyl diphosphate <=> ent-Copalyl diphosphate (R02068, EC 5.5.1.13). Catalysed by ent-copalyl diphosphate synthase: 107021672.
2. ent-Copalyl diphosphate <=> ent-Kaurene. ent-Copalyl diphosphate <=> ent-Kaurene + Diphosphate (R05092, EC 4.2.3.19). Catalysed by ent-kaurene synthase: 107026218.
3. ent-Kaurene <=> Kaur-16-en-18-ol. ent-Kaurene + [Reduced NADPH---hemoprotein reductase] + Oxygen <=> Kaur-16-en-18-ol + [Oxidized NADPH---hemoprotein reductase] + H2O (R06291, EC 1.14.14.86). Catalysed by ent-kaurene oxidase: 107016073.
4. Kaur-16-en-18-ol <=> Kaur-16-en-18-al. Kaur-16-en-18-ol + [Reduced NADPH---hemoprotein reductase] + Oxygen <=> Kaur-16-en-18-al + [Oxidized NADPH---hemoprotein reductase] + 2 H2O (R06292, EC 1.14.14.86). Catalysed by ent-kaurene oxidase: 107016073.
5. Kaur-16-en-18-al <=> Kaur-16-en-18-oic acid. Kaur-16-en-18-al + [Reduced NADPH---hemoprotein reductase] + Oxygen <=> Kaur-16-en-18-oic acid + [Oxidized NADPH---hemoprotein reductase] + H2O (R06293, EC 1.14.14.86). Catalysed by ent-kaurene oxidase: 107016073.
6. Kaur-16-en-18-oic acid <=> ent-7alpha-Hydroxykaur-16-en-19-oic acid. Kaur-16-en-18-oic acid + [Reduced NADPH---hemoprotein reductase] + Oxygen <=> ent-7alpha-Hydroxykaur-16-en-19-oic acid + [Oxidized NADPH---hemoprotein reductase] + H2O (R06294, EC 1.14.14.107). Catalysed by ent-kaurenoic acid monooxygenase: 107013820.
7. ent-7alpha-Hydroxykaur-16-en-19-oic acid <=> Gibberellin A12 aldehyde. ent-7alpha-Hydroxykaur-16-en-19-oic acid + [Reduced NADPH---hemoprotein reductase] + Oxygen <=> Gibberellin A12 aldehyde + [Oxidized NADPH---hemoprotein reductase] + 2 H2O (R06295, EC 1.14.14.107). Catalysed by ent-kaurenoic acid monooxygenase: 107013820.
8. Gibberellin A12 aldehyde <=> Gibberellin A12. Gibberellin A12 aldehyde + [Reduced NADPH---hemoprotein reductase] + Oxygen <=> Gibberellin A12 + [Oxidized NADPH---hemoprotein reductase] + H2O (R06297, EC 1.14.14.107). Catalysed by ent-kaurenoic acid monooxygenase: 107013820.

## Reaction sequence 16
1. Gibberellin A12 <=> Gibberellin A15 open lactone. Gibberellin A12 + 2-Oxoglutarate + Oxygen <=> Gibberellin A15 open lactone + Succinate + CO2 (R06322, EC 1.14.11.12). Catalysed by gibberellin-44 dioxygenase: 107003496, 107004187, 107012230, 107021756, 107022878, 107029361, 107029911.
2. Gibberellin A15 open lactone <=> Gibberellin A24. Gibberellin A15 open lactone + 2-Oxoglutarate + Oxygen <=> Gibberellin A24 + Succinate + CO2 + H2O (R06323, EC 1.14.11.12). Catalysed by gibberellin-44 dioxygenase: 107003496, 107004187, 107012230, 107021756, 107022878, 107029361, 107029911.
3. Gibberellin A24 <=> Gibberellin A9. Gibberellin A24 <=> Gibberellin A9 + CO2 (R06326, EC 1.14.11.12). Catalysed by gibberellin-44 dioxygenase: 107003496, 107004187, 107012230, 107021756, 107022878, 107029361, 107029911.
4. Gibberellin A9 <=> Gibberellin A4. Gibberellin A9 + 2-Oxoglutarate + Oxygen <=> Gibberellin A4 + Succinate + CO2 (R06336, EC 1.14.11.15). Catalysed by gibberellin 3beta-dioxygenase: 107009938, 107013769, 107019770, 107022720, 107031088.
5. New starting compound: Gibberellin A53 <=> Gibberellin A44 diacid. Gibberellin A53 + 2-Oxoglutarate + Oxygen <=> Gibberellin A44 diacid + Succinate + CO2 (R05097, EC 1.14.11.12). Catalysed by gibberellin-44 dioxygenase: 107003496, 107004187, 107012230, 107021756, 107022878, 107029361, 107029911.
6. Gibberellin A44 diacid <=> Gibberellin A19. Gibberellin A44 diacid + 2-Oxoglutarate + Oxygen <=> Gibberellin A19 + Succinate + CO2 + H2O (R03806, EC 1.14.11.12). Catalysed by gibberellin-44 dioxygenase: 107003496, 107004187, 107012230, 107021756, 107022878, 107029361, 107029911.
7. Gibberellin A19 <=> Gibberellin A20. Gibberellin A19 + 2 2-Oxoglutarate + 2 Oxygen <=> Gibberellin A20 + 3 CO2 + 2 Succinate + H2O (R03807, EC 1.14.11.12). Catalysed by gibberellin-44 dioxygenase: 107003496, 107004187, 107012230, 107021756, 107022878, 107029361, 107029911.
8. Gibberellin A20 <=> Gibberellin A1. Gibberellin A20 + 2-Oxoglutarate + Oxygen <=> Gibberellin A1 + Succinate + CO2 (R03009, EC 1.14.11.15). Catalysed by gibberellin 3beta-dioxygenase: 107009938, 107013769, 107019770, 107022720, 107031088.

## Reaction sequence 17
1. Phosphoenolpyruvate + D-Erythrose 4-phosphate <=> 2-Dehydro-3-deoxy-D-arabino-heptonate 7-phosphate. Phosphoenolpyruvate + D-Erythrose 4-phosphate + H2O <=> 2-Dehydro-3-deoxy-D-arabino-heptonate 7-phosphate + Orthophosphate (R01826, EC 2.5.1.54). Catalysed by 3-deoxy-7-phosphoheptulonate synthase: 107004500, 107008091, 107017083.
2. 2-Dehydro-3-deoxy-D-arabino-heptonate 7-phosphate <=> 3-Dehydroquinate. 2-Dehydro-3-deoxy-D-arabino-heptonate 7-phosphate <=> 3-Dehydroquinate + Orthophosphate (R03083, EC 4.2.3.4). Catalysed by 3-dehydroquinate synthase: 107011021.
3. 3-Dehydroquinate <=> 3-Dehydroshikimate. 3-Dehydroquinate <=> 3-Dehydroshikimate + H2O (R03084, EC 4.2.1.10). Catalysed by 3-dehydroquinate dehydratase / shikimate dehydrogenase: 107006037, 107023688, 107031885.
4. 3-Dehydroshikimate <=> Shikimate. Shikimate + NADP+ <=> 3-Dehydroshikimate + NADPH + H+ (R02413, EC 1.1.1.25). Catalysed by 3-dehydroquinate dehydratase / shikimate dehydrogenase: 107006037, 107023688, 107031885.
5. Shikimate <=> Shikimate 3-phosphate. ATP + Shikimate <=> ADP + Shikimate 3-phosphate (R02412, EC 2.7.1.71). Catalysed by shikimate kinase: 107015740.
6. Shikimate 3-phosphate <=> 5-O-(1-Carboxyvinyl)-3-phosphoshikimate. Phosphoenolpyruvate + Shikimate 3-phosphate <=> Orthophosphate + 5-O-(1-Carboxyvinyl)-3-phosphoshikimate (R03460, EC 2.5.1.19). Catalysed by 3-phosphoshikimate 1-carboxyvinyltransferase: 107007821, 107020756.
7. 5-O-(1-Carboxyvinyl)-3-phosphoshikimate <=> Chorismate. 5-O-(1-Carboxyvinyl)-3-phosphoshikimate <=> Chorismate + Orthophosphate (R01714, EC 4.2.3.5). Catalysed by chorismate synthase: 107015651, 107017913.

## Reaction sequence 18 (genes listed for only part of it)
1. Campesterol <=> 22alpha-Hydroxy-campesterol. Campesterol + Oxygen + [Reduced NADPH---hemoprotein reductase] <=> 22alpha-Hydroxy-campesterol + [Oxidized NADPH---hemoprotein reductase] + H2O (R07445, EC 1.14.14.178). Catalysed by steroid 22S-hydroxylase: 107009445; steroid 22S-hydroxylase: 107010789, 107024375.
2. 22alpha-Hydroxy-campesterol <=> (22S)-22-Hydroxycampest-4-en-3-one. 22alpha-Hydroxy-campesterol + [Reduced NADPH---hemoprotein reductase] + Oxygen <=> (22S)-22-Hydroxycampest-4-en-3-one + [Oxidized NADPH---hemoprotein reductase] + 2 H2O (R07446, EC 1.14.19.79). Catalysed by 3beta,22alpha-dihydroxysteroid 3-dehydrogenase: 107023593.
3. (22S)-22-Hydroxycampest-4-en-3-one <=> 22alpha-Hydroxy-5alpha-campestan-3-one. (22S)-22-Hydroxycampest-4-en-3-one + NADPH + H+ <=> 22alpha-Hydroxy-5alpha-campestan-3-one + NADP+ (R07447, EC 1.3.1.22). Catalysed by steroid 5-alpha-reductase: 107029686, 107032190.
4. 22alpha-Hydroxy-5alpha-campestan-3-one <=> 3-Dehydro-6-deoxoteasterone. 22alpha-Hydroxy-5alpha-campestan-3-one + [Reduced NADPH---hemoprotein reductase] + Oxygen <=> 3-Dehydro-6-deoxoteasterone + [Oxidized NADPH---hemoprotein reductase] + H2O (R07791, EC 1.14.14.147). Catalysed by 3-epi-6-deoxocathasterone 23-monooxygenase: 107009038; 3-epi-6-deoxocathasterone 23-monooxygenase: 107014078.
5. 3-Dehydro-6-deoxoteasterone => 6-Deoxotyphasterol. Reaction R07473. No gene is listed for this step.
6. 6-Deoxotyphasterol <=> 6-Deoxocastasterone. 6-Deoxotyphasterol + NADPH + H+ + Oxygen <=> 6-Deoxocastasterone + NADP+ + H2O (R07474, EC 1.14.-.-). Catalysed by typhasterol/6-deoxotyphasterol 2alpha-hydroxylase: 107012233, 107012542.
7. 6-Deoxocastasterone <=> 6alpha-Hydroxycastasterone. 6-Deoxocastasterone + Oxygen + [Reduced NADPH---hemoprotein reductase] <=> 6alpha-Hydroxycastasterone + H2O + [Oxidized NADPH---hemoprotein reductase] (R07450, EC 1.14.14.179). Catalysed by brassinosteroid 6-oxygenase: 107009077; brassinosteroid 6-oxygenase / brassinolide synthase: 107010718.
8. 6alpha-Hydroxycastasterone <=> Castasterone. 6alpha-Hydroxycastasterone + Oxygen + [Reduced NADPH---hemoprotein reductase] <=> Castasterone + 2 H2O + [Oxidized NADPH---hemoprotein reductase] (R07451, EC 1.14.14.179). Catalysed by brassinosteroid 6-oxygenase: 107009077; brassinosteroid 6-oxygenase / brassinolide synthase: 107010718.

## Reaction sequence 19
1. Acetyl-CoA <=> Acetoacetyl-CoA. 2 Acetyl-CoA <=> CoA + Acetoacetyl-CoA (R00238, EC 2.3.1.16, 2.3.1.9). Catalysed by acetyl-CoA C-acetyltransferase: 107015736, 107020929, 107026360; acetyl-CoA acyltransferase 1: 107029325, 107031453.
2. Acetoacetyl-CoA + Acetyl-CoA <=> (S)-3-Hydroxy-3-methylglutaryl-CoA. (S)-3-Hydroxy-3-methylglutaryl-CoA + CoA <=> Acetyl-CoA + H2O + Acetoacetyl-CoA (R01978, EC 2.3.3.10). Catalysed by hydroxymethylglutaryl-CoA synthase: 107005640, 107026921, 107028634.
3. (S)-3-Hydroxy-3-methylglutaryl-CoA <=> (R)-Mevalonate. (R)-Mevalonate + CoA + 2 NADP+ <=> (S)-3-Hydroxy-3-methylglutaryl-CoA + 2 NADPH + 2 H+ (R02082, EC 1.1.1.34). Catalysed by hydroxymethylglutaryl-CoA reductase (NADPH): 107009176, 107011154, 107013488, 107014402, 107014404.
4. (R)-Mevalonate <=> (R)-5-Phosphomevalonate. ATP + (R)-Mevalonate <=> ADP + (R)-5-Phosphomevalonate (R02245, EC 2.7.1.36). Catalysed by mevalonate kinase: 107007967.
5. (R)-5-Phosphomevalonate <=> (R)-5-Diphosphomevalonate. ATP + (R)-5-Phosphomevalonate <=> ADP + (R)-5-Diphosphomevalonate (R03245, EC 2.7.4.2). Catalysed by phosphomevalonate kinase: 107021260, 107028416.
6. (R)-5-Diphosphomevalonate <=> Isopentenyl diphosphate. ATP + (R)-5-Diphosphomevalonate <=> ADP + Orthophosphate + Isopentenyl diphosphate + CO2 (R01121, EC 4.1.1.33). Catalysed by diphosphomevalonate decarboxylase: 107004563, 107015872.
7. Isopentenyl diphosphate <=> Dimethylallyl diphosphate. Reaction R01123 (107018089, 107018548), as in step 8 of reaction sequence 12.

## Reaction sequence 20
1. Chorismate <=> Anthranilate. Chorismate + Ammonia <=> Anthranilate + Pyruvate + H2O (R00985, EC 4.1.3.27). Catalysed by anthranilate synthase component I: 107021745, 107023513; anthranilate synthase component II: 107005227. Alternatively: Chorismate + L-Glutamine <=> Anthranilate + Pyruvate + L-Glutamate (R00986, EC 4.1.3.27). Catalysed by anthranilate synthase component I: 107021745, 107023513; anthranilate synthase component II: 107005227.
2. Anthranilate <=> N-(5-Phospho-D-ribosyl)anthranilate. N-(5-Phospho-D-ribosyl)anthranilate + Diphosphate <=> Anthranilate + 5-Phospho-alpha-D-ribose 1-diphosphate (R01073, EC 2.4.2.18). Catalysed by anthranilate phosphoribosyltransferase: 107005192, 107021002.
3. N-(5-Phospho-D-ribosyl)anthranilate <=> 1-(2-Carboxyphenylamino)-1-deoxy-D-ribulose 5-phosphate (R03509, EC 5.3.1.24). Catalysed by phosphoribosylanthranilate isomerase: 107011871, 107023115.
4. 1-(2-Carboxyphenylamino)-1-deoxy-D-ribulose 5-phosphate <=> Indoleglycerol phosphate. 1-(2-Carboxyphenylamino)-1-deoxy-D-ribulose 5-phosphate <=> Indoleglycerol phosphate + CO2 + H2O (R03508, EC 4.1.1.48). Catalysed by indole-3-glycerol phosphate synthase: 107015065.
5. Indoleglycerol phosphate <=> L-Tryptophan. L-Serine + Indoleglycerol phosphate <=> L-Tryptophan + D-Glyceraldehyde 3-phosphate + H2O (R02722, EC 4.2.1.20). Catalysed by tryptophan synthase alpha chain: 107001745; tryptophan synthase beta chain: 107002037, 107002507, 107025901; tryptophan synthase beta chain: 107007604.

## Reaction sequence 21
1. Acetyl-CoA + Oxaloacetate <=> Citrate. Citrate + CoA <=> Acetyl-CoA + H2O + Oxaloacetate (R00351, EC 2.3.3.1). Catalysed by citrate synthase: 107007656, 107008212, 107024591.
2. Citrate <=> cis-Aconitate. Citrate <=> cis-Aconitate + H2O (R01325, EC 4.2.1.3). Catalysed by aconitate hydratase: 107007130, 107025786.
3. cis-Aconitate <=> Isocitrate. Isocitrate <=> cis-Aconitate + H2O (R01900, EC 4.2.1.3). Catalysed by aconitate hydratase: 107007130, 107025786.
4. Isocitrate <=> Glyoxylate. Isocitrate <=> Succinate + Glyoxylate (R00479, EC 4.1.3.1). Catalysed by isocitrate/methylisocitrate lyase: 107025868.
5. Acetyl-CoA + Glyoxylate <=> (S)-Malate. (S)-Malate + CoA <=> Acetyl-CoA + H2O + Glyoxylate (R00472, EC 2.3.3.9). Catalysed by malate synthase: 107014498, 107015269, 107015270.
6. (S)-Malate <=> Oxaloacetate. (S)-Malate + NAD+ <=> Oxaloacetate + NADH + H+ (R00342, EC 1.1.1.37). Catalysed by malate dehydrogenase: 107015478, 107031106; malate dehydrogenase: 107001458, 107005541, 107012039, 107014182, 107025677, 107031532.

## Reaction sequence 22
1. L-Aspartate <=> 4-Phospho-L-aspartate. Reaction R00480 (107003598, 107004589, 107023089), as in step 1 of reaction sequence 13.
2. 4-Phospho-L-aspartate <=> L-Aspartate 4-semialdehyde. Reaction R02291 (107003617), as in step 2 of reaction sequence 13.
3. L-Aspartate 4-semialdehyde <=> L-Homoserine. L-Homoserine + NAD+ <=> L-Aspartate 4-semialdehyde + NADH + H+ (R01773, EC 1.1.1.3). Catalysed by bifunctional aspartokinase / homoserine dehydrogenase 1: 107004589, 107023089. Alternatively: L-Homoserine + NADP+ <=> L-Aspartate 4-semialdehyde + NADPH + H+ (R01775, EC 1.1.1.3). Catalysed by bifunctional aspartokinase / homoserine dehydrogenase 1: 107004589, 107023089.
4. L-Homoserine <=> O-Phospho-L-homoserine. ATP + L-Homoserine <=> ADP + O-Phospho-L-homoserine (R01771, EC 2.7.1.39). Catalysed by homoserine kinase: 107008113, 107018408.
5. O-Phospho-L-homoserine <=> L-Threonine. O-Phospho-L-homoserine + H2O <=> L-Threonine + Orthophosphate (R01466, EC 4.2.3.1). Catalysed by threonine synthase: 107014407, 107023188.

## Reaction sequence 23
1. L-Phenylalanine <=> trans-Cinnamate. Reaction R00697 (107002228, 107013137, 107014419, 107020424, 107030967, 107031255, 107031390, 107032649), as in step 1 of reaction sequence 3.
2. trans-Cinnamate <=> 4-Coumarate. Reaction R02253 (107020510, 107022866, 114073827), as in step 2 of reaction sequence 3.
3. 4-Coumarate <=> p-Coumaroyl-CoA. Reaction R01616 (107004955, 107005580, 107009683, 107014328, 107014702, 107014831, 107015322, 107023844, 107026301, 107027934), as in step 4 of reaction sequence 3.
4. p-Coumaroyl-CoA <=> Naringenin chalcone. p-Coumaroyl-CoA + 3 Malonyl-CoA <=> Naringenin chalcone + 4 CoA + 3 CO2 (R01613, EC 2.3.1.74). Catalysed by chalcone synthase: 107006636, CHS2 (107020692), 107020878, 107031578.
5. Naringenin chalcone <=> Naringenin. Naringenin <=> Naringenin chalcone (R02446, EC 5.5.1.6). Catalysed by chalcone isomerase: 107018616, CHI2 (107019217), CHI1 (107020630).

## Reaction sequence 24
1. 9'-cis-Neoxanthin <=> Xanthoxin. 9'-cis-Neoxanthin + Oxygen <=> Xanthoxin + C25-Allenic-apo-aldehyde (R06952, EC 1.13.11.51). Catalysed by 9-cis-epoxycarotenoid dioxygenase: 107019771, 107024003, 107027314, 107027395, 107027835, 107029051.
2. New starting compound: 9-cis-Violaxanthin <=> Xanthoxin. 9-cis-Violaxanthin + Oxygen <=> Xanthoxin + C25-Epoxy-apo-aldehyde (R06953, EC 1.13.11.51). Catalysed by 9-cis-epoxycarotenoid dioxygenase: 107019771, 107024003, 107027314, 107027395, 107027835, 107029051.
3. Xanthoxin <=> Abscisic aldehyde. Xanthoxin + NAD+ <=> Abscisic aldehyde + NADH + H+ (R06954, EC 1.1.1.288). Catalysed by xanthoxin dehydrogenase: 107015744, 107018349, 107019321.
4. Abscisic aldehyde <=> Abscisate. Abscisic aldehyde + H2O + Oxygen <=> Abscisate + Hydrogen peroxide (R06957, EC 1.2.3.14). Catalysed by abscisic-aldehyde oxidase: 107003101, 107004066, 107004068, 107004814, 107005011.

## Reaction sequence 25
1. 3-Methyl-2-oxobutanoic acid + Acetyl-CoA <=> alpha-Isopropylmalate. alpha-Isopropylmalate + CoA <=> Acetyl-CoA + 3-Methyl-2-oxobutanoic acid + H2O (R01213, EC 2.3.3.13). Catalysed by 2-isopropylmalate synthase: 107023302, 107026725, 107026726, 107028537, 107032143.
2. alpha-Isopropylmalate <=> (2R,3S)-3-Isopropylmalate. alpha-Isopropylmalate <=> 2-Isopropylmaleate + H2O (R03968, EC 4.2.1.33). Catalysed by 3-isopropylmalate/(R)-2-methylmalate dehydratase large subunit: 107014568, 107031053; 3-isopropylmalate/(R)-2-methylmalate dehydratase small subunit: 107023627. Then: (2R,3S)-3-Isopropylmalate <=> 2-Isopropylmaleate + H2O (R04001, EC 4.2.1.33). Catalysed by 3-isopropylmalate/(R)-2-methylmalate dehydratase large subunit: 107014568, 107031053; 3-isopropylmalate/(R)-2-methylmalate dehydratase small subunit: 107023627.
3. (2R,3S)-3-Isopropylmalate => 4-Methyl-2-oxopentanoate. (2R,3S)-3-Isopropylmalate + NAD+ <=> (2S)-2-Isopropyl-3-oxosuccinate + NADH + H+ (R04426, EC 1.1.1.85). Catalysed by 3-isopropylmalate dehydrogenase: 107019819. Then: 4-Methyl-2-oxopentanoate + CO2 <=> (2S)-2-Isopropyl-3-oxosuccinate (R01652). Non-enzymatic.

## Reaction sequence 26
1. L-Tryptophan <=> Tryptamine. L-Tryptophan <=> Tryptamine + CO2 (R00685, EC 4.1.1.105, 4.1.1.28). Catalysed by aromatic-L-amino-acid/L-tryptophan decarboxylase: 107024623, 107024697, 107031654.
2. Tryptamine <=> Serotonin. Tryptamine + [Reduced NADPH---hemoprotein reductase] + Oxygen <=> Serotonin + [Oxidized NADPH---hemoprotein reductase] + H2O (R12659, EC 1.14.14.186). Catalysed by tryptamine 5-hydroxylase: 107030538.
3. Serotonin <=> N-Acetylserotonin. Acetyl-CoA + Serotonin <=> CoA + N-Acetylserotonin (R02911, EC 2.3.1.87). Catalysed by aralkylamine N-acetyltransferase: 107002224, 107020508.
4. N-Acetylserotonin <=> Melatonin. S-Adenosyl-L-methionine + N-Acetylserotonin <=> S-Adenosyl-L-homocysteine + Melatonin (R03130, EC 2.1.1.4). Catalysed by caffeic acid 3-O-methyltransferase / acetylserotonin O-methyltransferase / flavone 3'-O-methyltransferase: 107002798, 107015050, 107021224, 107022387, 107022691, 107023557, 107023901; acetylserotonin O-methyltransferase, plant: 107005742, 107010486, 107010594.

## Reaction sequence 27
1. Lycopene <=> delta-Carotene (R06963, EC 5.5.1.18). Catalysed by lycopene epsilon-cyclase: 107007293.
2. delta-Carotene <=> alpha-Carotene (R06962, EC 5.5.1.19). Catalysed by lycopene beta-cyclase: 107002371, 107017654.
3. alpha-Carotene <=> Zeinoxanthin. alpha-Carotene + 2 Reduced ferredoxin + H+ + Oxygen <=> Zeinoxanthin + 2 Oxidized ferredoxin + H2O (R07530, EC 1.14.15.24, 1.14.-.-). Catalysed by beta-carotene 3-hydroxylase: 107012889, 107023761; beta-ring hydroxylase: 107018094.
4. Zeinoxanthin <=> Lutein. Zeinoxanthin + [Reduced NADPH---hemoprotein reductase] + Oxygen <=> Lutein + [Oxidized NADPH---hemoprotein reductase] + H2O (R07531, EC 1.14.14.158). Catalysed by carotenoid epsilon hydroxylase: 107002514.

## Reaction sequence 28
1. Violaxanthin <=> Antheraxanthin. Violaxanthin + Ascorbate <=> Antheraxanthin + Dehydroascorbate + H2O (R07178, EC 1.23.5.1). Catalysed by violaxanthin de-epoxidase: 107017754.
2. Antheraxanthin <=> Zeaxanthin. Antheraxanthin + Ascorbate <=> Zeaxanthin + Dehydroascorbate + H2O (R07179, EC 1.23.5.1). Catalysed by violaxanthin de-epoxidase: 107017754.
3. Zeaxanthin <=> Antheraxanthin. Zeaxanthin + 2 Reduced ferredoxin + 2 H+ + Oxygen <=> Antheraxanthin + 2 Oxidized ferredoxin + H2O (R06946, EC 1.14.15.21). Catalysed by zeaxanthin epoxidase: 107011108.
4. Antheraxanthin <=> Violaxanthin. Antheraxanthin + 2 Reduced ferredoxin + 2 H+ + Oxygen <=> Violaxanthin + 2 Oxidized ferredoxin + H2O (R06947, EC 1.14.15.21). Catalysed by zeaxanthin epoxidase: 107011108.

## Reaction sequence 29
1. Lycopene <=> gamma-Carotene (R05341, EC 5.5.1.19). Catalysed by lycopene beta-cyclase: 107002371, 107017654.
2. gamma-Carotene <=> beta-Carotene (R03824, EC 5.5.1.19). Catalysed by lycopene beta-cyclase: 107002371, 107017654.
3. beta-Carotene <=> beta-Cryptoxanthin. beta-Carotene + 2 Reduced ferredoxin + H+ + Oxygen <=> beta-Cryptoxanthin + 2 Oxidized ferredoxin + H2O (R07558, EC 1.14.15.24, 1.14.-.-). Catalysed by beta-carotene 3-hydroxylase: 107012889, 107023761; beta-ring hydroxylase: 107018094.
4. beta-Cryptoxanthin <=> Zeaxanthin. beta-Cryptoxanthin + 2 Reduced ferredoxin + H+ + Oxygen <=> Zeaxanthin + 2 Oxidized ferredoxin + H2O (R07559, EC 1.14.15.24, 1.14.-.-). Catalysed by beta-carotene 3-hydroxylase: 107012889, 107023761; beta-ring hydroxylase: 107018094.

## Reaction sequence 30
1. L-Methionine <=> S-Adenosyl-L-methionine. Orthophosphate + Diphosphate + S-Adenosyl-L-methionine <=> ATP + L-Methionine + H2O (R00177, EC 2.5.1.6). Catalysed by S-adenosylmethionine synthetase: 107002303, 107002483, 107006612, 107031008.
2. S-Adenosyl-L-methionine <=> 1-Aminocyclopropane-1-carboxylate. S-Adenosyl-L-methionine <=> 1-Aminocyclopropane-1-carboxylate + 5'-Methylthioadenosine (R00179, EC 4.4.1.14). Catalysed by 1-aminocyclopropane-1-carboxylate synthase: 107007246, 107010547, 107010712, 107010736, 107014033, 107017393, 107018465, 107025598; 1-aminocyclopropane-1-carboxylate synthase 1/2/6: 107006832, 107007601, 107027121, 107027241, 107027321.
3. 1-Aminocyclopropane-1-carboxylate <=> Ethylene. 1-Aminocyclopropane-1-carboxylate + Ascorbate + Oxygen <=> Ethylene + Cyanide ion + Dehydroascorbate + CO2 + 2 H2O (R07214, EC 1.14.17.4). Catalysed by aminocyclopropanecarboxylate oxidase: 107005451, 107010265, 107011760, 107023167, 107024027, 107024035, 107024353, 107024662.

## Reaction sequence 31
1. Dimethylallyl diphosphate + Isopentenyl diphosphate <=> Geranyl diphosphate. Dimethylallyl diphosphate + Isopentenyl diphosphate <=> Diphosphate + Geranyl diphosphate (R01658, EC 2.5.1.1). Catalysed by farnesyl diphosphate synthase: 107001694, 107001695, 107007637; geranylgeranyl diphosphate synthase, type II: 107004865, 107010484, 107011431, 107011432, 107015812, 107025592, 107031140; geranyl diphosphate synthase: 107026702.
2. Geranyl diphosphate + Isopentenyl diphosphate <=> trans,trans-Farnesyl diphosphate. Geranyl diphosphate + Isopentenyl diphosphate <=> Diphosphate + trans,trans-Farnesyl diphosphate (R02003, EC 2.5.1.10). Catalysed by farnesyl diphosphate synthase: 107001694, 107001695, 107007637; geranylgeranyl diphosphate synthase, type II: 107004865, 107010484, 107011431, 107011432, 107015812, 107025592, 107031140.
3. trans,trans-Farnesyl diphosphate + Isopentenyl diphosphate <=> Geranylgeranyl diphosphate. trans,trans-Farnesyl diphosphate + Isopentenyl diphosphate <=> Diphosphate + Geranylgeranyl diphosphate (R02061, EC 2.5.1.29). Catalysed by geranylgeranyl diphosphate synthase, type II: 107004865, 107010484, 107011431, 107011432, 107015812, 107025592, 107031140.

## Reaction sequence 32
1. Chorismate <=> Prephenate (R01715, EC 5.4.99.5). Catalysed by chorismate mutase: 107003286, 107009704.
2. Prephenate <=> L-Arogenate. Oxaloacetate + L-Arogenate <=> L-Aspartate + Prephenate (R01731, EC 2.6.1.78). Catalysed by bifunctional aspartate aminotransferase and glutamate/aspartate-prephenate aminotransferase: 107018133.
3. L-Arogenate <=> L-Tyrosine. L-Arogenate + NADP+ <=> L-Tyrosine + CO2 + NADPH + H+ (R00733, EC 1.3.1.78). Catalysed by arogenate dehydrogenase (NADP+), plant: 107023185, 107026479, 107030600.

## Reaction sequence 33
1. Naringenin <=> Dihydrokaempferol. Naringenin + 2-Oxoglutarate + Oxygen <=> Dihydrokaempferol + Succinate + CO2 (R02444, EC 1.14.11.9). Catalysed by naringenin 3-dioxygenase: F3H (107011910).
2. Dihydrokaempferol <=> cis-3,4-Leucopelargonidin. cis-3,4-Leucopelargonidin + NADP+ <=> Dihydrokaempferol + NADPH + H+ (R03123, EC 1.1.1.219). Catalysed by bifunctional dihydroflavonol 4-reductase/flavanone 4-reductase: DFR (107010988).
3. cis-3,4-Leucopelargonidin <=> Pelargonidin. cis-3,4-Leucopelargonidin + 2-Oxoglutarate + Oxygen <=> Pelargonidin + Succinate + CO2 + 2 H2O (R04276, EC 1.14.20.4). Catalysed by anthocyanidin synthase: ANS (107027946).

## Reaction sequence 34
1. L-Serine <=> O-Acetyl-L-serine. L-Serine + Acetyl-CoA <=> O-Acetyl-L-serine + CoA (R00586, EC 2.3.1.30). Catalysed by serine O-acetyltransferase: 107007306, 107011874, 107026506, 107032141.
2. O-Acetyl-L-serine + Hydrogen sulfide <=> L-Cysteine. O-Acetyl-L-serine + Hydrogen sulfide <=> L-Cysteine + Acetate (R00897, EC 2.5.1.47). Catalysed by cysteine synthase: 107008428, 107024362, 107027739, 107028344, 107028355, 107028536, 107031307; L-3-cyanoalanine synthase/ cysteine synthase: 107008051, 107032363.

## Reaction sequence 35
1. Homogentisate + all-trans-Nonaprenyl diphosphate <=> 2-Methyl-6-solanyl-1,4-benzoquinol. Homogentisate + all-trans-Nonaprenyl diphosphate <=> 2-Methyl-6-solanyl-1,4-benzoquinol + Diphosphate + CO2 (R08782, EC 2.5.1.117). Catalysed by homogentisate solanesyltransferase: 107014921.
2. 2-Methyl-6-solanyl-1,4-benzoquinol <=> Plastoquinol-9. S-Adenosyl-L-methionine + 2-Methyl-6-solanyl-1,4-benzoquinol <=> S-Adenosyl-L-homocysteine + Plastoquinol-9 (R10709, EC 2.1.1.295). Catalysed by MPBQ/MSBQ methyltransferase: 107014330, 107031218.

## Reaction sequence 36 (genes listed for only part of it)
1. L-Glutamyl-tRNA(Glu) <=> (S)-4-Amino-5-oxopentanoate. Reaction R04109 (107001451, 107017635), as in step 2 of reaction sequence 9.
2. (S)-4-Amino-5-oxopentanoate <=> 5-Aminolevulinate. Reaction R02272 (107017479), as in step 3 of reaction sequence 9.
3. 5-Aminolevulinate <=> Porphobilinogen. Reaction R00036 (107028520), as in step 4 of reaction sequence 9.
4. Porphobilinogen <=> Hydroxymethylbilane. Reaction R00084 (107025992), as in step 5 of reaction sequence 9.
5. Hydroxymethylbilane <=> Uroporphyrinogen III. Reaction R03165 (107018040), as in step 6 of reaction sequence 9.
6. Uroporphyrinogen III <=> Precorrin 2. 2 S-Adenosyl-L-methionine + Uroporphyrinogen III <=> 2 S-Adenosyl-L-homocysteine + Precorrin 2 (R03194, EC 2.1.1.107). Catalysed by uroporphyrin-III C-methyltransferase: 107008017.
7. Precorrin 2 <=> Sirohydrochlorin. Reaction R03947. No gene is listed for this step.
8. Sirohydrochlorin <=> Siroheme. Siroheme + 2 H+ <=> Fe2+ + Sirohydrochlorin (R02864, EC 4.99.1.4). Catalysed by sirohydrochlorin ferrochelatase: 107008700.

## Reaction sequence 37 (genes listed for only part of it)
1. Ammonia <=> L-Glutamine. ATP + L-Glutamate + Ammonia <=> ADP + Orthophosphate + L-Glutamine (R00253, EC 6.3.1.2). Catalysed by glutamine synthetase: 107002042, 107004767, 107018296, 107019044.
2. L-Glutamine <=> Carbamoyl phosphate. 2 ATP + L-Glutamine + HCO3- + H2O <=> 2 ADP + Orthophosphate + L-Glutamate + Carbamoyl phosphate (R00575, EC 6.3.5.5). Catalysed by carbamoyl-phosphate synthase large subunit: 107023036; carbamoyl-phosphate synthase small subunit: 107014898.
3. Carbamoyl phosphate <=> L-Citrulline. Carbamoyl phosphate + L-Ornithine <=> Orthophosphate + L-Citrulline (R01398, EC 2.1.3.3). Catalysed by ornithine carbamoyltransferase: 107007504, 107015574.
4. L-Citrulline <=> N-(L-Arginino)succinate. ATP + L-Citrulline + L-Aspartate <=> AMP + Diphosphate + N-(L-Arginino)succinate (R01954, EC 6.3.4.5). Catalysed by argininosuccinate synthase: 107020762.
5. N-(L-Arginino)succinate <=> L-Arginine. N-(L-Arginino)succinate <=> Fumarate + L-Arginine (R01086, EC 4.3.2.1). Catalysed by argininosuccinate lyase: 107017634.
6. L-Arginine <=> CO2 + Ammonia. Reaction R13308. No gene is listed for this step.

## Reaction sequence 38 (genes listed for only part of it)
1. L-Valine <=> 3-Methyl-2-oxobutanoic acid. Reaction R01214 (107005297, 107011649, 107012900, 107015985, 107017181, 107024433), as in step 5 of reaction sequence 7.
2. 3-Methyl-2-oxobutanoic acid <=> 2-Dehydropantoate. 5,10-Methylenetetrahydrofolate + 3-Methyl-2-oxobutanoic acid + H2O <=> Tetrahydrofolate + 2-Dehydropantoate (R01226, EC 2.1.2.11). Catalysed by 3-methyl-2-oxobutanoate hydroxymethyltransferase: 107029435.
3. 2-Dehydropantoate <=> (R)-Pantoate. Reaction R02472. No gene is listed for this step.
4. New starting compound: L-Aspartate <=> beta-Alanine. L-Aspartate <=> beta-Alanine + CO2 (R00489, EC 4.1.1.15). Catalysed by glutamate decarboxylase: 107004419, 107010055, 107015375, 107016348, 107019098.
5. (R)-Pantoate + beta-Alanine <=> Pantothenate. ATP + (R)-Pantoate + beta-Alanine <=> AMP + Diphosphate + Pantothenate (R02473, EC 6.3.2.1). Catalysed by pantoate--beta-alanine ligase: 107029383.

## Reaction sequence 39 (genes listed for only part of it)
1. D-Glucose 1-phosphate <=> ADP-glucose. ATP + D-Glucose 1-phosphate <=> Diphosphate + ADP-glucose (R00948, EC 2.7.7.27). Catalysed by glucose-1-phosphate adenylyltransferase: 107005442, 107007442, 107008126, 107025921, 107026550, 107027446.
2. ADP-glucose <=> Amylose. ADP-glucose + Amylose <=> ADP + Amylose (R02421, EC 2.4.1.21, 2.4.1.242). Catalysed by starch synthase: 107008795, 107010305, 107010901, 107011298, 107014593, 107025949; granule-bound starch synthase: 107027917.
3. Amylose <=> Starch (R02110, EC 2.4.1.18). Catalysed by 1,4-alpha-glucan branching enzyme: 107017899, 107026437, 107031022.
4. Starch <=> Maltodextrin. Starch + n H2O <=> (n+1) Maltodextrin (R11261, EC 3.2.1.68). Catalysed by isoamylase: 107023260, 107026081, 107031149.
5. Maltodextrin <=> 1-alpha-D-[(1->4)-alpha-D-Glucosyl](n-1)-alpha-D-glucopyranoside. Reaction R01824. No gene is listed for this step.
6. 1-alpha-D-[(1->4)-alpha-D-Glucosyl](n-1)-alpha-D-glucopyranoside <=> alpha,alpha-Trehalose. Reaction R11256. No gene is listed for this step.

## Reaction sequence 40 (genes listed for only part of it)
1. L-Methionine <=> S-Adenosyl-L-methionine. Reaction R00177 (107002303, 107002483, 107006612, 107031008), as in step 1 of reaction sequence 30.
2. S-Adenosyl-L-methionine <=> Nicotianamine. 3 S-Adenosyl-L-methionine <=> 3 5'-Methylthioadenosine + Nicotianamine (R00075, EC 2.5.1.43). Catalysed by nicotianamine synthase: 107011178.
3. Nicotianamine <=> 3''-Deamino-3''-oxonicotianamine. Reaction R07277. No gene is listed for this step.
4. 3''-Deamino-3''-oxonicotianamine <=> 2'-Deoxymugineic acid. 2'-Deoxymugineic acid + NAD+ <=> 3''-Deamino-3''-oxonicotianamine + NADH + H+ (R07141, EC 1.1.1.285). Catalysed by 3''-deamino-3''-oxonicotianamine reductase: 107007483, 107014903. Alternatively: 2'-Deoxymugineic acid + NADP+ <=> 3''-Deamino-3''-oxonicotianamine + NADPH + H+ (R07142, EC 1.1.1.285). Catalysed by 3''-deamino-3''-oxonicotianamine reductase: 107007483, 107014903.
5. 2'-Deoxymugineic acid <=> Mugineic acid. Reaction R07185. No gene is listed for this step.
6. Mugineic acid <=> 3-Epihydroxymugineic acid. Reaction R07186. No gene is listed for this step.
7. From the product of step 4: 2'-Deoxymugineic acid <=> 3-Epihydroxy-2'-deoxymugineic acid. Reaction R07187. No gene is listed for this step.
8. 3-Epihydroxy-2'-deoxymugineic acid <=> 3-Epihydroxymugineic acid. Reaction R12826. No gene is listed for this step.

## Reaction sequence 41
1. Chorismate <=> Prephenate. Reaction R01715 (107003286, 107009704), as in step 1 of reaction sequence 32.

The pathway described above: Biosynthesis of secondary metabolites - Solanum pennellii
KEGG pathway spen01110
